Phenylalanine, tyrosine and tryptophan biosynthesis - Cutibacterium acnes KCOM 1861 (= ChDC B594)
KEGG pathway cacn00400
Organism: Cutibacterium acnes KCOM 1861 (= ChDC B594) (Prokaryotes > Bacteria > Actinomycetota > Cutibacterium)
Projected from a reference pathway through KEGG orthologs, so not all of it need apply to this organism.
Class: Metabolism > Amino acid metabolism

[Shikimate pathway, phosphoenolpyruvate + erythrose-4P => chorismate (module M00022, partly present)]
(1) Phosphoenolpyruvate + D-Erythrose 4-phosphate => 2-Dehydro-3-deoxy-D-arabino-heptonate 7-phosphate. Phosphoenolpyruvate + D-Erythrose 4-phosphate + H2O <=> 2-Dehydro-3-deoxy-D-arabino-heptonate 7-phosphate + Orthophosphate (R01826, EC 2.5.1.54). Catalysed by 3-deoxy-7-phosphoheptulonate synthase: RN83_04190.
(2) 2-Dehydro-3-deoxy-D-arabino-heptonate 7-phosphate => 3-Dehydroquinate. 2-Dehydro-3-deoxy-D-arabino-heptonate 7-phosphate <=> 3-Dehydroquinate + Orthophosphate (R03083, EC 4.2.3.4). Catalysed by 3-dehydroquinate synthase: RN83_06290.
(3) 3-Dehydroquinate <=> 3-Dehydroshikimate. 3-Dehydroquinate <=> 3-Dehydroshikimate + H2O (R03084, EC 4.2.1.10). Catalysed by 3-dehydroquinate dehydratase II: RN83_08760.
(4) 3-Dehydroshikimate <=> Shikimate. Reaction R02413. No gene is listed for this step.
(5) Shikimate => Shikimate 3-phosphate. ATP + Shikimate <=> ADP + Shikimate 3-phosphate (R02412, EC 2.7.1.71). Catalysed by shikimate kinase: RN83_06285.
(6) Shikimate 3-phosphate <=> 5-O-(1-Carboxyvinyl)-3-phosphoshikimate. Phosphoenolpyruvate + Shikimate 3-phosphate <=> Orthophosphate + 5-O-(1-Carboxyvinyl)-3-phosphoshikimate (R03460, EC 2.5.1.19). Catalysed by 3-phosphoshikimate 1-carboxyvinyltransferase: RN83_06725.
(7) 5-O-(1-Carboxyvinyl)-3-phosphoshikimate => Chorismate. 5-O-(1-Carboxyvinyl)-3-phosphoshikimate <=> Chorismate + Orthophosphate (R01714, EC 4.2.3.5). Catalysed by chorismate synthase: RN83_06280.

[Tryptophan biosynthesis, chorismate => tryptophan (module M00023, partly present)]
(1) Chorismate => Anthranilate. Reaction R00985 or R00986. No gene is listed for this step.
(2) Anthranilate <=> N-(5-Phospho-D-ribosyl)anthranilate. Reaction R01073. No gene is listed for this step.
(3) N-(5-Phospho-D-ribosyl)anthranilate <=> 1-(2-Carboxyphenylamino)-1-deoxy-D-ribulose 5-phosphate (R03509, EC 5.3.1.24). Catalysed by phosphoribosyl isomerase A: RN83_06150.
(4) 1-(2-Carboxyphenylamino)-1-deoxy-D-ribulose 5-phosphate <=> Indoleglycerol phosphate. 1-(2-Carboxyphenylamino)-1-deoxy-D-ribulose 5-phosphate <=> Indoleglycerol phosphate + CO2 + H2O (R03508, EC 4.1.1.48). Catalysed by indole-3-glycerol phosphate synthase: RN83_06020.
(5) Indoleglycerol phosphate <=> L-Tryptophan. L-Serine + Indoleglycerol phosphate <=> L-Tryptophan + D-Glyceraldehyde 3-phosphate + H2O (R02722, EC 4.2.1.20). Catalysed by tryptophan synthase alpha chain: RN83_06030; tryptophan synthase beta chain: RN83_06025.

[Tyrosine biosynthesis, chorismate => HPP => tyrosine (module M00025, partly present)]
(1) Chorismate <=> Prephenate (R01715, EC 5.4.99.5). Catalysed by chorismate mutase: RN83_09155.
(2) Prephenate <=> 3-(4-Hydroxyphenyl)pyruvate. Prephenate + NAD+ <=> 3-(4-Hydroxyphenyl)pyruvate + CO2 + NADH + H+ (R01728, EC 1.3.1.12). Catalysed by prephenate dehydrogenase: RN83_06420.
(3) 3-(4-Hydroxyphenyl)pyruvate <=> L-Tyrosine. L-Tyrosine + 2-Oxoglutarate <=> 3-(4-Hydroxyphenyl)pyruvate + L-Glutamate (R00734, EC 2.6.1.9). Catalysed by histidinol-phosphate aminotransferase: RN83_00590, RN83_06135.

[Further reactions]
* Phenylpyruvate <=> L-Phenylalanine. L-Phenylalanine + 2-Oxoglutarate <=> Phenylpyruvate + L-Glutamate (R00694, EC 2.6.1.9). Catalysed by histidinol-phosphate aminotransferase: RN83_00590, RN83_06135.
* Indoleglycerol phosphate <=> Indole. Indoleglycerol phosphate <=> Indole + D-Glyceraldehyde 3-phosphate (R02340, EC 4.2.1.20). Catalysed by tryptophan synthase alpha chain: RN83_06030; tryptophan synthase beta chain: RN83_06025.
* Indole => L-Tryptophan. L-Serine + Indole <=> L-Tryptophan + H2O (R00674, EC 4.2.1.20). Catalysed by tryptophan synthase alpha chain: RN83_06030; tryptophan synthase beta chain: RN83_06025.
